Pathway: Methane metabolism - Staphylococcus aureus subsp. aureus ST228/16125 (MRSA)
KEGG pathway sauw00680
Organism: Staphylococcus aureus subsp. aureus ST228/16125 (MRSA) (Prokaryotes > Bacteria > Bacilli > Staphylococcus)
Projected from a reference pathway through KEGG orthologs, so not all of it need apply to this organism.
Class: Metabolism > Energy metabolism

Methane is metabolized principally by methanotrophs and methanogens in the global carbon cycle. Methanotrophs consume methane as the only source of carbon, while methanogens produce methane as a metabolic byproduct. Methylotrophs, which are microorganisms that can obtain energy for growth by oxidizing one-carbon compounds, such as methanol and methane, are situated between methanotrophs and methanogens. Methanogens can obtain energy for growth by converting a limited number of substrates to methane under anaerobic conditions. Three types of methanogenic pathways are known: CO2 to methane, methanol to methane, and acetate to methane. Methanogens use 2-mercaptoethanesulfonate (CoM; coenzyme M) as the terminal methyl carrier in methanogenesis and have four enzymes for CoM biosynthesis. Coenzyme B-Coenzyme M heterodisulfide reductase (Hdr), requiring for the final reaction steps of methanogenic pathway, is divided into two types: cytoplasmic HdrABC in most methanogens and membrane-bound HdrED in Methanosarcina species. In methanotrophs and methyltrophs methane is oxidized to form formaldehyde, which is at the diverging point for further oxidation to CO2 for energy source and assimilation for biosynthesis. There are three pathways that convert formaldehyde to C2 or C3 compounds: serine pathway, ribulose monophosphate pathway, and xylulose monophosphate pathway. The first two pathways are found in prokaryotes and the third is found in yeast. As a special case of methylotrophs, various amines can be used as carbon sources in trimethylamine metabolism.

## Formaldehyde assimilation, ribulose monophosphate pathway (module M00345, complete in this genome)
(1) D-Ribulose 5-phosphate + Formaldehyde <=> D-arabino-Hex-3-ulose 6-phosphate (R05338, EC 4.1.2.43). Catalysed by 3-hexulose-6-phosphate synthase: SAI5S5_1004370.
(2) D-arabino-Hex-3-ulose 6-phosphate <=> D-Fructose 6-phosphate (R05339, EC 5.3.1.27). Catalysed by 6-phospho-3-hexuloisomerase: SAI5S5_1004380.
(3) D-Fructose 6-phosphate => D-Fructose 1,6-bisphosphate. ATP + D-Fructose 6-phosphate <=> ADP + D-Fructose 1,6-bisphosphate (R00756, EC 2.7.1.11). Catalysed by 6-phosphofructokinase 1: pfkA (SAI5S5_1012350).
(4) D-Fructose 1,6-bisphosphate <=> D-Glyceraldehyde 3-phosphate. D-Fructose 1,6-bisphosphate <=> Glycerone phosphate + D-Glyceraldehyde 3-phosphate (R01068, EC 4.1.2.13). Catalysed by fructose-bisphosphate aldolase, class I: fda (SAI5S5_1019400); fructose-bisphosphate aldolase, class II: fba (SAI5S5_1015600).

## Further reactions
  Glycine => L-Serine. 5,10-Methylenetetrahydrofolate + Glycine + H2O <=> Tetrahydrofolate + L-Serine (R00945, EC 2.1.2.1). Catalysed by glycine hydroxymethyltransferase: glyA (SAI5S5_1015510).
  2-Phospho-D-glycerate <=> Phosphoenolpyruvate. 2-Phospho-D-glycerate <=> Phosphoenolpyruvate + H2O (R00658, EC 4.2.1.11). Catalysed by enolase 1/2/3: eno (SAI5S5_1006070).
  Acetate <=> Acetyl phosphate. ATP + Acetate <=> ADP + Acetyl phosphate (R00315, EC 2.7.2.1). Catalysed by acetate kinase: ackA (SAI5S5_1012460).
  Acetyl phosphate <=> Acetyl-CoA. Acetyl-CoA + Orthophosphate <=> CoA + Acetyl phosphate (R00230, EC 2.3.1.8). Catalysed by phosphate acetyltransferase: pta (SAI5S5_1004490).
  Acetate <=> Acetyl-CoA. ATP + Acetate + CoA <=> AMP + Diphosphate + Acetyl-CoA (R00235, EC 6.2.1.1). Catalysed by acetyl-CoA synthetase: acsA (SAI5S5_1012670), SAI5S5_1019420.
  D-Fructose 1,6-bisphosphate => D-Fructose 6-phosphate. D-Fructose 1,6-bisphosphate + H2O <=> D-Fructose 6-phosphate + Orthophosphate (R00762, EC 3.1.3.11). Catalysed by fructose-1,6-bisphosphatase III: fbp (SAI5S5_1018670).
  3-Phospho-D-glycerate => 3-Phosphonooxypyruvate. 3-Phospho-D-glycerate + NAD+ <=> 3-Phosphonooxypyruvate + NADH + H+ (R01513, EC 1.1.1.95). Catalysed by D-3-phosphoglycerate dehydrogenase / 2-oxoglutarate reductase: serA (SAI5S5_1012580).
  L-Serine => 5,10-Methylenetetrahydromethanopterin. L-Serine + 5,6,7,8-Tetrahydromethanopterin <=> 5,10-Methylenetetrahydromethanopterin + Glycine + H2O (R09099, EC 2.1.2.1). Catalysed by glycine hydroxymethyltransferase: glyA.
  2-Phospho-D-glycerate <=> 3-Phospho-D-glycerate (R01518, EC 5.4.2.11, 5.4.2.12). Catalysed by 2,3-bisphosphoglycerate-dependent phosphoglycerate mutase: SAI5S5_1002840, gpmA (SAI5S5_1017850); 2,3-bisphosphoglycerate-independent phosphoglycerate mutase: gpmI (SAI5S5_1006060).
  Formate => CO2. Formate + NAD+ <=> H+ + CO2 + NADH (R00519, EC 1.17.1.9). Catalysed by formate dehydrogenase: SAI5S5_1001260; formate dehydrogenase major subunit: fdhF (SAI5S5_1016980).

## Modules complete in this genome
  Formaldehyde assimilation, ribulose monophosphate pathway (M00345)
